Ubiquinone and other pterpenoids biosynthesis in Synechocystis sp. PCC 6803
Subsystem of Synechocystis sp. PCC 6803 (matthiaskoenig/cy3sbml), a genome-scale metabolic model of Synechocystis sp. PCC 6803. It holds 7 reactions and 5 genes.
The model file names no subsystems; reactions are grouped by the subsystem or pathway that their identifiers have in BiGG, VMH, KEGG or MetaCyc, so a group may be only a fragment of its pathway.

- H+ + Phytyl diphosphate + M Homogentisate - => Diphosphate + CO2 + 2-Methyl-6-phytylquinol in the cytosol. homogenitisate phytyltransferase (EC 2.5.1.115), encoded by slr1736.
- 2-Methyl-6-phytylquinol + S-Adenosyl-L-methionine <=> H+ + S-Adenosyl-L-homocysteine + 2,3-Dimethyl-5-phytylquinol in the cytosol. 2-methyl-6-phytylbenzoquinone methyltransferase (EC 2.1.1.295), encoded by sll0418.
- 2,3-Dimethyl-5-phytylquinol <=> gamma-Tocopherol in the cytosol. tocopherol cyclase (g) (EC 5.5.1.24), encoded by slr1737.
- gamma-Tocopherol + S-Adenosyl-L-methionine <=> H+ + S-Adenosyl-L-homocysteine + alpha-Tocopherol in the cytosol. tocopherol O-methyltransferase (EC 2.1.1.95), encoded by erg6.
- delta-Tocopherol + S-Adenosyl-L-methionine <=> beta-Tocopherol + H+ + S-Adenosyl-L-homocysteine in the cytosol. tocopherol O-methyltransferase(2) (EC 2.1.1.95), encoded by erg6.
- 2-Methyl-6-phytylquinol => delta-Tocopherol in the cytosol. tocopherol cyclase (d) (EC 5.5.1.24), encoded by slr1737.
- Phytyl diphosphate + 1,4-Dihydroxy-2-naphthoate + 2 Oxidized ferredoxin => Diphosphate + CO2 + 2 Reduced ferredoxin + H+ + Demethylphylloquinone in the cytosol. 1,4-dihydroxy-2-naphthoate phytyltransferase, encoded by menA.

Genes: slr1736, sll0418, erg6, slr1737, menA